Sinorhizobium_meliloti_1021_SEED_model (Unsaif/metabolic_modelling_advancements): Glycerolipid metabolism
Organism: Sinorhizobium meliloti 1021
6 reactions and 19 genes.
The model file names no subsystems; reactions are grouped by the subsystem or pathway that their identifiers have in BiGG, VMH, KEGG or MetaCyc, so a group may be only a fragment of its pathway.

reaction | equation | compartment | EC | gene rule | PMID
Glycerol:NAD+ oxidoreductase | NAD + Glycerol <=> H+ + NADH + Glycerone | cytosol_0 | 1.1.1.6 | smc02038 | -
ATP:glycerone phosphotransferase | ATP + Glycerone <=> ADP + Glycerone-phosphate | cytosol_0 | 2.7.1.29 | smb20767 or (smb20307 or smb20313) or (smb20314 or smb20312) | -
Glycerol:NAD+ oxidoreductase | NAD + Glycerol <=> H+ + NADH + D-Glyceraldehyde | cytosol_0 | 1.1.1.1 | smc00105 or smc00680 or smc01816 or smc03929 or sma1296 or smc04270 or sma0263 or smc01582 | -
D-Glyceraldehyde:NAD+ oxidoreductase | H2O + NAD + D-Glyceraldehyde => 2 H+ + NADH + Glycerate | cytosol_0 | 1.2.1.3 | sma0796 or sma0220 | -
ATP:glycerol 3-phosphotransferase | ATP + Glycerol <=> Glycerol-3-phosphate + ADP | cytosol_0 | 2.7.1.30 | smb21009 | -
UDP-sulfoquinovose:diacylglycerol alpha-D-sulfoquinovosyltransferase | UDP-6-sulfoquinovose + 1,2-Diacyl-sn-glycerol dioctadec-11-enoyl <=> UDP + SQDG + H+ | cytosol_0 | 2.4.1.186, 5.1.3.2 | smc04081 and smc03963 | -